460384.0 (lanl/friendlyNets): Histidine metabolism
Organism: Enterocloster lavalensis
11 reactions and 13 genes.
The model file names no subsystems; reactions are grouped by the subsystem or pathway that their identifiers have in BiGG, VMH, KEGG or MetaCyc, so a group may be only a fragment of its pathway.

- L-histidinol-phosphate + 2-Oxoglutarate <-> imidazole acetol-phosphate + L-Glutamate in the cytosol. 5-Amino-2-oxopentanoate:2-oxoglutarate aminotransferase (EC 2.6.1.9), encoded by SET24176.1.
- ATP + PRPP -> Phosphoribosyl-ATP + PPi + H+ in the cytosol. 1-(5-phospho-D-ribosyl)-ATP:diphosphate phospho-alpha-D-ribosyl-transferase (EC 2.4.2.17), encoded by SET10610.1 or SET10581.1.
- H2O + Phosphoribosyl-ATP -> PPi + 2 H+ + Phosphoribosyl-AMP in the cytosol. Phosphoribosyl-ATP pyrophosphohydrolase (EC 3.6.1.31), encoded by SET10451.1.
- Phosphoribosyl-AMP + H2O <-> phosphoribosylformiminoaicar-phosphate in the cytosol. 1-(5-phospho-D-ribosyl)-AMP 1,6-hydrolase (EC 3.5.4.19), encoded by SET10451.1.
- H+ + phosphoribosylformiminoaicar-phosphate <-> phosphoribulosylformimino-AICAR-phosphate in the cytosol. N-(5'-Phospho-D-ribosylformimino)-5-amino-1- (5''-phospho-D-ribosyl)-4-imidazolecarboxamide ketol-isomerase (EC 5.3.1.16), encoded by SET10476.1.
- L-Glutamine + phosphoribulosylformimino-AICAR-phosphate -> D-erythro-imidazol-glycerol-phosphate + L-Glutamate + 2 H+ + AICAR in the cytosol. Imidazole-glycerol-3-phosphate synthase (EC 2.4.2.-, 4.1.3.-, 4.3.2.10), encoded by SEU10374.1 or SEU10383.1.
- D-erythro-imidazol-glycerol-phosphate -> H2O + imidazole acetol-phosphate in the cytosol. D-erythro-1-(Imidazol-4-yl)glycerol 3-phosphate hydro-lyase (EC 4.2.1.19), encoded by SET10533.1.
- H2O + L-histidinol-phosphate -> L-Histidinol + Phosphate in the cytosol. L-Histidinol-phosphate phosphohydrolase (EC 3.1.3.15), encoded by SEU17581.1 or SET46116.1.
- NAD + L-Histidinol <-> L-Histidinal + NADH + H+ in the cytosol. L-Histidinol:NAD+ oxidoreductase (EC 1.1.1.23), encoded by SET10556.1.
- H2O + NAD + L-Histidinal -> L-Histidine + NADH + 2 H+ in the cytosol. L-Histidinal:NAD+ oxidoreductase (EC 1.1.1.23), encoded by SET10556.1.
- Imidazole acetaldehyde + H2O + NAD -> 4-Imidazoleacetate + NADH + 2 H+ in the cytosol. Imidazole acetaldehyde:NAD+ oxidoreductase (EC 1.2.1.3), encoded by SEU04370.1 or SET30279.1.